Purine metabolism in Homo sapiens
Subsystem of blankName (MetNetComp/sbml2escher), a genome-scale metabolic model of Homo sapiens. It holds 109 reactions and 136 genes.

reaction | equation | compartment | EC | gene rule | PMID
ADP phosphohydrolase | ADP + H2O => AMP + H+ + Pi | cytosol | 3.6.1.5, 3.6.1.6 | ENTPD2 or ENTPD1 or ENTPD3 or CANT1 or ENTPD5 or ENTPD8 or ENTPD4 or ENTPD6 | 11278936
ATP diphosphate-lyase (cyclizing | ATP => cAMP + PPi | cytosol | 4.6.1.1, 4.6.1.2 | (GUCY1B1 and GUCY1A1) or GUCY2C or ADCY2 or GUCY2F or ADCY7 or ADCY4 or GUCY2D or ADCY3 or ADCY10 or GUCY1A2 or ADCY8 or NPR2 or ADCY9 or ADCY1 or NPR1 or ADCY5 or ADCY6 | 10966920, 15659711
adenosine 3',5'-phosphate 5'-nucleotidohydrolase | cAMP + H2O => AMP + H+ | cytosol | 3.1.4.17 | PDE4A or PDE8A or PDE6C or PDE4C or PDE10A or PDE8B or PDE4D or PDE1A or PDE1B or PDE11A or PDE6A or PDE6B or PDE5A or PDE6H or PDE3B or PDE1C or PDE9A or PDE7B or PDE3A or PDE4B or PDE6G or PDE2A or PDE7A | 10441464, 11368177, 14604994, 17324123, 3007144
ATP:AMP phosphotransferase | 2 ADP <=> AMP + ATP | cytosol | 2.7.4.3 | AK2 or AK6 or AK1 or AK7 or AK3 or AK5 or AK9 or AK4 or AK8 or TAF9 | 16798851, 1969292, 211388, 6182143, 6244157
ATP:AMP phosphotransferase | 2 ADP <=> AMP + ATP | mitochondria | 2.7.4.3 | AK2 or AK6 or AK1 or AK7 or AK3 or AK5 or AK9 or AK4 or AK8 or TAF9 | 16798851, 1969292, 211388, 6182143, 6244157
adenosine 5'-monophosphate phosphohydrolase | AMP + H2O => adenosine + Pi | cytosol | 3.1.3.5 | ACP3 or NT5C2 or NT5C1A or NT5C3A or NT5C or NT5E or NT5C3B or RBAK or NT5C1B or NT5M | 1550832
ATP:adenosine 5'-phosphotransferase | adenosine + ATP => ADP + AMP + H+ | cytosol | 2.7.1.20, 2.7.1.74 | ADK or DCK | 132087, 3030413, 6315069
Adenosine aminohydrolase | adenosine + H2O => inosine + NH3 | cytosol | 3.5.4.4 | ADA2 or ADA | 15016824
inosine:phosphate alpha-D-ribosyltransferase | inosine + Pi <=> hypoxanthine + ribose-1-phosphate | cytosol | 2.4.2.1 | PNP | 2301, 37803
IMP:diphosphate phospho-D-ribosyltransferase | hypoxanthine + PRPP => IMP + PPi | cytosol | 2.4.2.8 | HPRT1 | 16861950
IMP 1,2-hydrolase (decyclizing) | FAICAR <=> H2O + IMP | cytosol | 3.5.4.10 | ATIC | 8567683, 9332377
IMP:NAD+ oxidoreductase | H2O + IMP + NAD+ => H+ + NADH + xanthosine-5-phosphate | cytosol | 1.1.1.205 | IMPDH1 or IMPDH2 | 4371273
Xanthosine-5'-phosphate:L-glutamine amido-ligase (AMP-forming) | ATP + glutamine + H2O + xanthosine-5-phosphate => AMP + glutamate + GMP + 2 H+ + PPi | cytosol | 6.3.5.2 | GMPS | 3436958, 6260205, 8089153
ATP:GMP phosphotransferase | ADP + GDP <=> ATP + GMP | cytosol | 2.7.4.8 | GUK1 | 8663313
inosine-5'-phosphate:NADP+ oxidoreductase (aminating) | GMP + H+ + NADPH => IMP + NADP+ + NH3 | cytosol | 1.7.1.7 | GMPR2 or GMPR | 12009299, 12669231
IMP:L-aspartate ligase (GDP-forming) | aspartate + GTP + IMP => adenylosuccinate + GDP + 2 H+ + Pi | cytosol | 6.3.4.4 | ADSS2 or ADSS1 | 1592113
N6-(1,2-dicarboxyethyl)AMP AMP-lyase (fumarate-forming) | AMP + fumarate <=> adenylosuccinate | cytosol | 4.3.2.2 | TNRC6B or ADSL | 1872474
inosine 5'-monophosphate phosphohydrolase | H2O + IMP => inosine + Pi | cytosol | 3.1.3.5 | ACP3 or NT5C2 or NT5C1A or NT5C3A or NT5C or NT5E or NT5C3B or RBAK or NT5C1B or NT5M | 11690631, 7999131
Insosine Kinase | ATP + inosine => ADP + H+ + IMP | cytosol | - | - | -
guanosine 5'-monophosphate phosphohydrolase | GMP + H2O => guanosine + Pi | cytosol | 3.1.3.5 | ACP3 or NT5C2 or NT5C1A or NT5C3A or NT5C or NT5E or NT5C3B or RBAK or NT5C1B or NT5M | 10899995
guanosine:phosphate alpha-D-ribosyltransferase | guanosine + Pi <=> guanine + ribose-1-phosphate | cytosol | 2.4.2.15, 2.4.2.1 | PNP | 2301, 37803
GMP:diphosphate 5-phospho-alpha-D-ribosyltransferase | guanine + PRPP => GMP + PPi | cytosol | 2.4.2.8 | HPRT1 | 15178494, 17081813, 7402756
Guanine aminohydrolase | guanine + H2O => NH3 + xanthine | cytosol | 3.5.4.3 | GDA | 10348987, 14342518, 16742482, 4821397, 4822729, 950009
xanthine:NAD+ oxidoreductase | H2O + NAD+ + xanthine => H+ + NADH + urate | cytosol | 1.17.1.4 | XDH | 11246119, 12632927
MAR06602 | H2O2 + urate <=> alloxan + 2 H+ + urea | cytosol | 1.11.1.7 | PRDX6 or EPX or PXDN or LPO | 10600166
MAR06605 | H2O + urate radical <=> hydroxide + urate | cytosol | - | - | 8325534
MAR06606 | ascorbate + urate radical <=> monodehydroascorbate + urate | cytosol | - | - | 8325534
MAR06607 | H2O + urate radical <=> hydroxyl radical + urate | cytosol | - | - | -
urate:oxygen oxidoreductase | H2O + O2 + urate <=> 5-hydroxyisourate + H2O2 | cytosol | 1.7.3.3 | - | -
MAR06610 | 5-hydroxyisourate + H2O => allantoin + CO2 | cytosol | - | - | 8248161, 11342423
(S)-allantoin amidohydrolase | allantoin + H2O <=> allantoate + H+ | cytosol | 3.5.2.5 | - | 11342423, 8248161
Allantoate amidinohydrolase | allantoate + H2O => urea + ureidoglycolate | cytosol | 3.5.3.4 | ALLC | -
MAR03167 | urate => H+ + urate radical | cytosol | 2.5.1.18 | - | 8325534
Xanthine:oxygen oxidoreductase | H2O + O2 + xanthine => H2O2 + urate | cytosol | 1.17.3.2 | XDH | 16087479, 1643670, 16756494, 18600557, 8343533
xanthosine:orthophosphate ribosyltransferase | Pi + xanthosine <=> ribose-1-phosphate + xanthine | cytosol | 2.4.2.1 | PNP | 2301, 37803
XMP:pyrophosphate phosphoribosyltransferase | PRPP + xanthine => PPi + xanthosine-5-phosphate | cytosol | 2.4.2.22 | HPRT1 | -
Xanthosine-5'-phosphate:ammonia ligase (AMP-forming) | ATP + NH3 + xanthosine-5-phosphate => AMP + GMP + H+ + PPi | cytosol | 6.3.4.1 | GMPS | 6260205, 6698284, 7559506, 7706277, 8089153
xanthosine 5'-phosphate phosphohydrolase | H2O + xanthosine-5-phosphate => Pi + xanthosine | cytosol | 3.1.3.5 | ACP3 or NT5C2 or NT5C1A or NT5C3A or NT5C or NT5E or NT5C3B or RBAK or NT5C1B or NT5M | 11690631, 17405878, 6284244, 7999131
Deoxyguanosine:orthophosphate ribosyltransferase | 2-deoxy-D-ribose-1-phosphate + guanine <=> deoxyguanosine + Pi | cytosol | 2.4.2.1, 2.4.2.4 | PNP | 2301, 37803
ATP:deoxyguanosine 5'-phosphotransferase | ATP + deoxyguanosine => ADP + dGMP + H+ | cytosol | 2.7.1.113 | DGUOK | 15748706
2'-deoxyguanosine 5'-monophosphate phosphohydrolase | dGMP + H2O => deoxyguanosine + Pi | cytosol | 3.1.3.5 | ACP3 or NT5C2 or NT5C1A or NT5C3A or NT5C or NT5E or NT5C3B or RBAK or NT5C1B or NT5M | 11690631, 17405878, 6284244, 7999131
ATP:dGMP phosphotransferase | ADP + dGDP <=> ATP + dGMP | cytosol | 2.7.4.8 | GUK1 | 164875, 211390, 3024975, 4307347, 5552394
hypoxanthine:NAD+ oxidoreductase | H2O + hypoxanthine + NAD+ => H+ + NADH + xanthine | cytosol | 1.17.1.4 | XDH | 2713424, 8248161
Hypoxanthine:oxygen oxidoreductase | H2O + hypoxanthine + O2 => H2O2 + xanthine | cytosol | 1.17.3.2 | XDH | 11993848, 1643670, 3010873, 8343533
Deoxyinosine:orthophosphate ribosyltransferase | 2-deoxy-D-ribose-1-phosphate + hypoxanthine <=> deoxyinosine + Pi | cytosol | 2.4.2.1, 2.4.2.4 | PNP | 2301, 37803
Adenosine Kinase | adenosine + GTP => AMP + GDP + H+ | cytosol | - | - | 16816105, 17403938
Adenosine Kinase | adenosine + dGTP => AMP + dGDP + H+ | cytosol | - | - | 16816105, 17403938
dGTP:pyruvate 2-O-phosphotransferase | dGDP + H+ + PEP => dGTP + pyruvate | cytosol | 2.7.1.40 | PKM or PKLR | 1009117, 7154942
ATP:dGDP phosphotransferase | ADP + dGTP <=> ATP + dGDP | cytosol | 2.7.4.6 | NME3 or NME4 or NME7 or NME6 or NME1 or NME2 | 11768308, 2546816, 2832402
adenosine 5'-monophosphate phosphohydrolase | AMP + H2O => adenosine + Pi | extracellular | 3.1.3.5 | ACP3 or NT5C2 or NT5C1A or NT5C3A or NT5C or NT5E or NT5C3B or RBAK or NT5C1B or NT5M | 1550832
Adenosine aminohydrolase | adenosine + H2O => inosine + NH3 | extracellular | 3.5.4.4 | ADA2 or ADA | 15016824
adenosine 5'-monophosphate phosphohydrolase | AMP + H2O => adenosine + Pi | mitochondria | 3.1.3.5 | ACP3 or NT5C2 or NT5C1A or NT5C3A or NT5C or NT5E or NT5C3B or RBAK or NT5C1B or NT5M | 1550832
GTP diphosphate-lyase (cyclizing | GTP => cGMP + PPi | cytosol | 4.6.1.1, 4.6.1.2 | (GUCY1B1 and GUCY1A1) or GUCY2C or ADCY2 or GUCY2F or ADCY7 or ADCY4 or GUCY2D or ADCY3 or ADCY10 or GUCY1A2 or ADCY8 or NPR2 or ADCY9 or ADCY1 or NPR1 or ADCY5 or ADCY6 | 11952099
Guanosine 3',5'-cyclic phosphate 5'-nucleotidohydrolase | cGMP + H2O => GMP + H+ | cytosol | 3.1.4.17, 3.1.4.35 | PDE4A or PDE8A or PDE6C or PDE4C or PDE10A or PDE8B or PDE4D or PDE1A or PDE1B or PDE11A or PDE6A or PDE6B or PDE5A or PDE6H or PDE3B or PDE1C or PDE9A or PDE7B or PDE3A or PDE4B or PDE6G or PDE2A or PDE7A | 14604994
AMP aminohydrolase | AMP + H2O => IMP + NH3 | cytosol | 3.5.4.17, 3.5.4.6 | AMPD2 or AMPD1 or AMPD3 | 12482028, 7034783
AMP:diphosphate phospho-D-ribosyltransferase | adenine + PRPP => AMP + PPi | cytosol | 2.4.2.7 | APRT | 6778226, 692402
AMP:diphosphate phospho-D-ribosyltransferase | adenine + PRPP => AMP + PPi | extracellular | 2.4.2.7 | APRT | 6778226, 692402
GDP phosphohydrolase | GDP + H2O => GMP + H+ + Pi | extracellular | 3.6.1.5, 3.6.1.6, 3.6.1.42 | ENTPD2 or ENTPD1 or ENTPD3 or CANT1 or ENTPD5 or ENTPD8 or ENTPD4 or ENTPD6 | 8529670
guanosine 5'-monophosphate phosphohydrolase | GMP + H2O => guanosine + Pi | extracellular | 3.1.3.5 | ACP3 or NT5C2 or NT5C1A or NT5C3A or NT5C or NT5E or NT5C3B or RBAK or NT5C1B or NT5M | 10899995
ATP:GMP phosphotransferase | ADP + GDP <=> ATP + GMP | mitochondria | 2.7.4.8 | GUK1 | 8663313
ATP:guanosine 5'-phosphotransferase | ADP + GMP + H+ => ATP + guanosine | mitochondria | 2.7.1.73 | - | -
GTP diphosphohydrolase (diphosphate-forming) | GTP + H2O => GMP + H+ + PPi | cytosol | 3.6.1.19, 3.6.1.8 | ITPA | 11278832, 4310599
GTP:pyruvate 2-O-phosphotransferase | GDP + H+ + PEP => GTP + pyruvate | cytosol | 2.7.1.40 | PKM or PKLR | 1009117, 7154942
ITP phosphohydrolase | H2O + ITP => H+ + IDP + Pi | extracellular | 3.6.1.5 | ENTPD1 or ENTPD3 or ENTPD8 | 15652174, 16752921, 17095758
5-phosphoribosylamine:diphosphate phospho-alpha-D-ribosyltransferase (glutamate-amidating) | glutamine + H2O + PRPP => 5-phosphoribosylamine + glutamate + PPi | cytosol | 2.4.2.14 | PPAT | 447621, 8380692
5-Phospho-D-ribosylamine:glycine ligase (ADP-forming) | 5-phosphoribosylamine + ATP + glycine => ADP + GAR + H+ + Pi | cytosol | 6.3.4.13 | GART | 8299947
ITP:D-glucose 6-phosphotransferase | glucose + ITP => glucose-6-phosphate + H+ + IDP | cytosol | 2.7.1.1 | HKDC1 or HK1 or HK2 or HK3 | 16906315, 7061426, 7150652, 8717435
ATP:IDP phosphotransferase | ADP + ITP <=> ATP + IDP | cytosol | 2.7.4.6 | NME3 or NME4 or NME7 or NME6 or NME1 or NME2 | 11768308
ITP:D-fructose 6-phosphotransferase | fructose + ITP => fructose-6-phosphate + H+ + IDP | cytosol | 2.7.1.1 | HKDC1 or HK1 or HK2 or HK3 | 16906315, 7061426, 7150652, 8717435
ITP:D-mannose 6-phosphotransferase | ITP + mannose => H+ + IDP + mannose-6-phosphate | cytosol | 2.7.1.1 | HKDC1 or HK1 or HK2 or HK3 | 16906315, 7061426, 7150652, 8717435
ITP:D-glucosamine 6-phosphotransferase | glucosamine + ITP => glucosamine-6-phosphate + H+ + IDP | cytosol | 2.7.1.1 | HKDC1 or HK1 or HK2 or HK3 | 16906315, 7061426, 7150652, 8717435
2'-deoxyadenosine 5'-triphosphate:oxydized-thioredoxin 2'-oxidoreductase | ATP + thioredoxin => dATP + H2O + oxidized thioredoxin | cytosol | 1.17.4.1 | (RRM2B and TXN2 and RRM1 and RRM2) or (RRM2B and TXN and RRM1 and RRM2) | 6121703, 8074691
dATP:D-glucose 6-phosphotransferase | dATP + glucose => dADP + glucose-6-phosphate + H+ | cytosol | 2.7.1.1 | HKDC1 or HK1 or HK2 or HK3 | 16906315, 7061426, 7150652, 8717435
dATP:pyruvate 2-O-phosphotransferase | dADP + H+ + PEP => dATP + pyruvate | cytosol | 2.7.1.40 | PKM or PKLR | 1009117, 7154942
dATP:D-fructose 6-phosphotransferase | dATP + fructose => dADP + fructose-6-phosphate + H+ | cytosol | 2.7.1.1 | HKDC1 or HK1 or HK2 or HK3 | 16906315, 7061426, 7150652, 8717435
ATP:dAMP phosphotransferase | ADP + dADP <=> ATP + dAMP | cytosol | 2.7.4.11, 2.7.4.3 | AK2 or ACADVL or AK6 or ACOX3 or AK1 or ACADM or AK7 or AK3 or ACAD8 or AK5 or AK9 or AK4 or AK8 or ACAD9 | 11768308
2'-deoxyadenosine 5'-monophosphate phosphohydrolase | dAMP + H2O => deoxyadenosine + Pi | cytosol | 3.1.3.5 | ACP3 or NT5C2 or NT5C1A or NT5C3A or NT5C or NT5E or NT5C3B or RBAK or NT5C1B or NT5M | 11690631, 17405878, 6284244, 7999131
deoxyadenosine aminohydrolase | deoxyadenosine + H2O => deoxyinosine + NH3 | cytosol | 3.5.4.4 | ADA2 or ADA | 12381379, 4625871, 9388
Deoxyadenosine:orthophosphate ribosyltransferase | 2-deoxy-D-ribose-1-phosphate + adenine <=> deoxyadenosine + Pi | cytosol | 2.4.2.1, 2.4.2.4 | PNP | 2301, 37803
ATP:dADP phosphotransferase | ADP + dATP <=> ATP + dADP | cytosol | 2.7.4.6 | NME3 or NME4 or NME7 or NME6 or NME1 or NME2 | 11768308
dATP:D-mannose 6-phosphotransferase | dATP + mannose => dADP + H+ + mannose-6-phosphate | cytosol | 2.7.1.1 | HKDC1 or HK1 or HK2 or HK3 | 16906315, 7061426, 7150652, 8717435
dATP:D-glucosamine 6-phosphotransferase | dATP + glucosamine => dADP + glucosamine-6-phosphate + H+ | cytosol | 2.7.1.1 | HKDC1 or HK1 or HK2 or HK3 | 16906315, 7061426, 7150652, 8717435
2'-deoxyadenosine 5'-diphosphate:oxidized-thioredoxin 2'-oxidoreductase | ADP + thioredoxin => dADP + H2O + oxidized thioredoxin | cytosol | 1.17.4.1 | (RRM2B and TXN2 and RRM1 and RRM2) or (RRM2B and TXN and RRM1 and RRM2) | 6121703, 8074691
2'-deoxyguanosine 5'-triphosphate:oxydized-thioredoxin 2'-oxidoreductase | GTP + thioredoxin => dGTP + H2O + oxidized thioredoxin | cytosol | 1.17.4.1 | (RRM2B and TXN2 and RRM1 and RRM2) or (RRM2B and TXN and RRM1 and RRM2) | 6121703, 8074691
2'-deoxyguanosine 5'-diphosphate:oxidized-thioredoxin 2'-oxidoreductase | GDP + thioredoxin => dGDP + H2O + oxidized thioredoxin | cytosol | 1.17.4.1 | (RRM2B and TXN2 and RRM1 and RRM2) or (RRM2B and TXN and RRM1 and RRM2) | 6121703, 8074691
2'-deoxyuridine 5'-triphosphate:oxydized-thioredoxin 2'-oxidoreductase | CTP + thioredoxin => dCTP + H2O + oxidized thioredoxin | cytosol | 1.17.4.1 | (RRM2B and TXN2 and RRM1 and RRM2) or (RRM2B and TXN and RRM1 and RRM2) | 6121703, 8074691
2'-deoxyuridine 5'-triphosphate:oxydized-thioredoxin 2'-oxidoreductase | thioredoxin + UTP => dUTP + H2O + oxidized thioredoxin | cytosol | 1.17.4.1 | (RRM2B and TXN2 and RRM1 and RRM2) or (RRM2B and TXN and RRM1 and RRM2) | 6121703, 8074691
2'-deoxycytidine diphosphate:oxidized-thioredoxin 2'-oxidoreductase | CDP + thioredoxin => dCDP + H2O + oxidized thioredoxin | cytosol | 1.17.4.1 | (RRM2B and TXN2 and RRM1 and RRM2) or (RRM2B and TXN and RRM1 and RRM2) | 6121703, 8074691
2'-deoxyuridine 5'-diphosphate:oxidized-thioredoxin 2'-oxidoreductase | thioredoxin + UDP => dUDP + H2O + oxidized thioredoxin | cytosol | 1.17.4.1 | (RRM2B and TXN2 and RRM1 and RRM2) or (RRM2B and TXN and RRM1 and RRM2) | 6121703, 8074691
1-(5-phospho-D-ribosyl)-5-amino-4-imidazolecarboxylate carboxy-lyase | 5-phosphoribosyl-4-carboxy-5-aminoimidazole + H+ <=> AIR + CO2 | cytosol | 4.1.1.21 | PAICS | 4772278
5'-Phosphoribosylformylglycinamide:L-glutamine amido-ligase (ADP-forming) | ATP + glutamine + H2O + N-formyl-GAR => 5-phosphoribosylformylglycinamidine + ADP + glutamate + H+ + Pi | cytosol | 6.3.5.3 | PFAS | 6722784
2-(Formamido)-N1-(5-phosphoribosyl)acetamidine cyclo-ligase (ADP-forming) | 5-phosphoribosylformylglycinamidine + ATP => ADP + AIR + 2 H+ + Pi | cytosol | 6.3.3.1 | GART | 4084560
1-(5-Phosphoribosyl)-5-amino-4-carboxyimidazole:L-aspartate ligase (ADP-forming) | 5-phosphoribosyl-4-carboxy-5-aminoimidazole + aspartate + ATP => ADP + H+ + Pi + SAICAR | cytosol | 6.3.2.6 | PAICS | 17224163
1-(5'-Phosphoribosyl)-5-amino-4-(N-succinocarboxamide)-imidazole AMP-lyase | AICAR + fumarate <=> SAICAR | cytosol | 4.3.2.2 | TNRC6B or ADSL | 1872474
10-Formyltetrahydrofolate:5'-phosphoribosyl-5-amino-4-imidazolecarboxamide formyltransferase | 10-formyl-THF + AICAR <=> FAICAR + THF | cytosol | 2.1.2.3 | ATIC | 11381136
GTP:uridine 5'-phosphotransferase | GTP + uridine => GDP + H+ + UMP | cytosol | 2.7.1.48 | UCK1 or UCK2 or UCKL1 | -
MAR06603 | H2O2 + urate <=> alloxan + 2 H+ + urea | extracellular | 1.11.1.7 | PRDX6 or EPX or PXDN or LPO | 10600166
ADP-ribose ribophosphohydrolase | ADP-ribose + H2O => AMP + 2 H+ + ribose-5-phosphate | cytosol | 3.6.1.13, 3.6.1.53 | NUDT5 or ADPRM or NUDT9 | -
Hypoxanthine:oxygen oxidoreductase | FAD + H2O + hypoxanthine => FADH2 + xanthine | peroxisome | 1.17.3.2 | XDH | -
xanthine:NAD+ oxidoreductase | H2O + NAD+ + xanthine => H+ + NADH + urate | peroxisome | 1.17.1.4 | XDH | 11246119, 12632927
Xanthine:oxygen oxidoreductase | FAD + H2O + xanthine => FADH2 + urate | peroxisome | 1.17.3.2 | XDH | 16087479, 1643670, 16756494, 18600557, 8343533
Adenine aminohydrolase | adenine + H2O => hypoxanthine + NH3 | cytosol | - | - | -
ATP:GDP phosphotransferase | ADP + GTP <=> ATP + GDP | cytosol | 2.7.4.6 | NME3 or NME4 or NME7 or NME6 or NME1 or NME2 | 11768308
ATP:GDP phosphotransferase | ADP + GTP <=> ATP + GDP | mitochondria | 2.7.4.6 | NME3 or NME4 or NME7 or NME6 or NME1 or NME2 | 11768308
ATP:dADP phosphotransferase | ADP + dATP => ATP + dADP | mitochondria | 2.7.4.6 | NME3 or NME4 or NME7 or NME6 or NME1 or NME2 | 11768308
ATP:dGDP phosphotransferase | ADP + dGTP => ATP + dGDP | mitochondria | 2.7.4.6 | NME3 or NME4 or NME7 or NME6 or NME1 or NME2 | 11768308, 2546816, 2832402
3'-Nucleotidase (AMP), Lysosomal | H2O + 3-Adenosine Monophosphate => adenosine + Pi | lysosome | 3.1.3.2 | ACP3 or ACP5 or ACP2 or ACP6 | -
Peroxidase | H2O2 + urate <=> 2 H+ + urea + alloxan | nucleus | 1.11.1.7 | MPO | 10600166
5-hydroxy-2-oxo-4-ureido-2,5-dihydro-1H-imidazole-5-carboxylate carboxy-lyase [(S)-allantoin-forming] | H+ + 5-Hydroxy-2-oxo-4-ureido-2,5-dihydro-1H-imidazole-5-carboxylate => allantoin + CO2 | cytosol | 4.1.1.97 | URAD | 16462750

Genes: ENTPD2, ENTPD1, ENTPD3, CANT1, ENTPD5, ENTPD8, ENTPD4, ENTPD6, GUCY1B1, GUCY1A1, GUCY2C, ADCY2, GUCY2F, ADCY7, ADCY4, GUCY2D, ADCY3, ADCY10, GUCY1A2, ADCY8, NPR2, ADCY9, ADCY1, NPR1, ADCY5, ADCY6, AK2, AK6, AK1, AK7, AK3, AK5, AK9, AK4, AK8, TAF9, ACP3, NT5C2, NT5C1A, NT5C3A, NT5C, NT5E, NT5C3B, RBAK, NT5C1B, NT5M, ADK, DCK, PDE4A, PDE8A, PDE6C, PDE4C, PDE10A, PDE8B, PDE4D, PDE1A, PDE1B, PDE11A, PDE6A, PDE6B, PDE5A, PDE6H, PDE3B, PDE1C, PDE9A, PDE7B, PDE3A, PDE4B, PDE6G, PDE2A, PDE7A, GUK1, ATIC, IMPDH1, IMPDH2, ADSS2, ADSS1, GMPS, AMPD2, AMPD1, AMPD3, APRT, ITPA, PKM, PKLR, PPAT, TNRC6B, ADSL, HPRT1, GMPR2, GMPR, ACADVL, ACOX3, ACADM, ACAD8, ACAD9, ADA2, ADA, HKDC1, HK1, HK2, HK3, GDA, XDH, PNP, DGUOK, RRM2B, TXN2, RRM1, RRM2, TXN, GART, PAICS, PFAS, UCK1, UCK2, UCKL1, ALLC, PRDX6, EPX, PXDN, LPO, NUDT5, ADPRM, NUDT9, NME3, NME4, NME7, NME6, NME1, NME2, ACP5, ACP2, ACP6, MPO, URAD